NT5072 (franciscozorrilla/melanie_screen_GEMs): Methionine Metabolism
Organism: an organism or community that the file does not name
24 reactions and 9 genes.
The model file names no subsystems; reactions are grouped by the subsystem or pathway that their identifiers have in BiGG, VMH, KEGG or MetaCyc, so a group may be only a fragment of its pathway.

- Acetyl-CoA + L-Homoserine <-> CoA + O Acetyl L homoserine in the cytosol. Homoserine O trans acetylase (EC 2.3.1.31), encoded by NZ_JVGP01000013_1_201.
- Hydrogen sulfide + O Acetyl L homoserine -> Acetate + H+ + L-Homocysteine in the cytosol. O acetylhomoserine  thiol  lyase (EC 2.5.1.49), no gene assigned.
- S-Adenosyl-L-homocysteine + H2O <-> Adenosine + L-Homocysteine in the cytosol. Adenosylhomocysteinase (EC 3.3.1.1), no gene assigned.
- S-Adenosyl-L-methionine + L-Homocysteine -> S-Adenosyl-L-homocysteine + H+ + L-Methionine in the cytosol. Homocysteine S-methyltransferase (EC 2.1.1.10), no gene assigned.
- S-Adenosyl-L-homocysteine + H2O -> Adenine + S-Ribosyl-L-homocysteine in the cytosol. S-adenosylhomocysteine nucleosidase (EC 3.2.2.9), encoded by NZ_JVGP01000012_1_3.
- S-Ribosyl-L-homocysteine -> 4,5-dihydroxy-2,3-pentanedione + L-Homocysteine in the cytosol. S-ribosylhomocysteine cleavage enzyme (EC 4.4.1.21), encoded by NZ_JVGP01000005_1_20.
- 4,5-dihydroxy-2,3-pentanedione -> H2O + 4-hydroxy-5-methyl-3(2H)-furanone in the cytosol. 4,5-dihydroxy-2,3-pentanedione cyclization (spontaneous), spontaneous (no gene).
- 4,5-dihydroxy-2,3-pentanedione -> (2R,4S)-2-methyl-2,4-dihydroxydihydrofuran-3-one in the cytosol. 4,5-dihydroxy-2,3-pentanedione cyclization (spontaneous), spontaneous (no gene).
- H2O + (2R,4S)-2-methyl-2,4-dihydroxydihydrofuran-3-one -> (2R,4S)-2-methyl-2,3,3,4-tetrahydroxytetrahydrofuran in the cytosol. (2R,4S)-2-methyl-2,3,3,4-tetrahydroxytetrahydrofuran synthesis (spontaneous), spontaneous (no gene).
- 5-Methyltetrahydrofolate + L-Homocysteine -> H+ + L-Methionine + 5,6,7,8-Tetrahydrofolate in the cytosol. Methionine synthase (EC 2.1.1.13), encoded by NZ_JVGP01000008_1_73.
- ATP + H2O + L-Methionine -> S-Adenosyl-L-methionine + Phosphate + Diphosphate in the cytosol. Methionine adenosyltransferase (EC 2.5.1.6), encoded by NZ_JVGP01000026_1_13.
- S-Adenosyl-L-methionine + Cytosine <-> S-Adenosyl-L-homocysteine + H+ + 5-Methylcytosine in the cytosol. Cytosine 5 methyltransferase (EC 2.1.1.37), no gene assigned.
- H2O + L-Methionine -> 2-Oxobutanoate + Ammonium + Methanethiol in the cytosol. Methionine g lyase (EC 4.4.1.11), no gene assigned.
- Hydrogen peroxide + L-Methionine -> H2O + L-Methionine Sulfoxide in the cytosol. Methionine oxidation (spontaneous), spontaneous (no gene).
- L-Methionine Sulfoxide + Reduced thioredoxin -> H2O + L-Methionine + Oxidized thioredoxin in the cytosol. L-methionine-S-oxide reductase (EC 1.8.4.14), encoded by NZ_JVGP01000012_1_101 or NZ_JVGP01000013_1_145.
- Hydrogen peroxide + L-Methionine -> H2O + L-methionine-R-sulfoxide in the cytosol. Methionine oxidation 2 (spontaneous), spontaneous (no gene).
- L-methionine-R-sulfoxide + Reduced thioredoxin -> H2O + L-Methionine + Oxidized thioredoxin in the cytosol. L-methionine-R-sulfoxide reductase (EC 1.8.4.14), encoded by NZ_JVGP01000012_1_101 or NZ_JVGP01000013_1_145.
- 5-Methyltetrahydrofolate + L-Homocysteine -> L-Methionine + 5,6,7,8-Tetrahydrofolate in the cytosol. METS (EC 2.1.1.13), encoded by NZ_JVGP01000008_1_73.
- L-Cysteine + O Acetyl L homoserine -> Acetate + L-Cystathionine + H+ in the cytosol. Metb1 (EC 2.5.1.48), no gene assigned.
- L-Cystathionine + H2O -> L-Homocysteine + Ammonium + Pyruvate in the cytosol. Cystathionine b-lyase (EC 4.4.1.8), encoded by NZ_JVGP01000033_1_138.
- L-Homoserine + Succinyl-CoA -> CoA + O-Succinyl-L-homoserine in the cytosol. Homoserine O-succinyltransferase (EC 2.3.1.46), encoded by NZ_JVGP01000013_1_201.
- L-Cysteine + O-Succinyl-L-homoserine -> L-Cystathionine + H+ + Succinate in the cytosol. O-succinylhomoserine lyase (L-cysteine) (EC 2.5.1.48), encoded by NZ_JVGP01000033_1_137.
- Hydrogen sulfide + O-Succinyl-L-homoserine -> L-Homocysteine + Succinate in the cytosol. O succinylhomoserine lyase  H2S (EC 2.5.1.-, 2.5.1.48), encoded by NZ_JVGP01000033_1_137.
- H2O + O-Succinyl-L-homoserine -> 2-Oxobutanoate + H+ + Ammonium + Succinate in the cytosol. O succinylhomoserine lyase  elimination   reversible (EC 4.2.99.9), encoded by NZ_JVGP01000033_1_137.

Genes: NZ_JVGP01000012_1_3, NZ_JVGP01000033_1_138, NZ_JVGP01000013_1_201, NZ_JVGP01000026_1_13, NZ_JVGP01000008_1_73, NZ_JVGP01000012_1_101, NZ_JVGP01000013_1_145, NZ_JVGP01000005_1_20, NZ_JVGP01000033_1_137